A KEGG organism pathway
Organism: Salmonella enterica subsp. enterica serovar Dublin (Prokaryotes > Bacteria > Enterobacteria > Salmonella)
Derived from the reference map by orthology, which does not show that the pathway is active here.

Reaction sequence 1 (genes listed for only part of it):
1. L-Aspartate => 4-Phospho-L-aspartate. ATP + L-Aspartate <=> ADP + 4-Phospho-L-aspartate (R00480, EC 2.7.2.4). Catalysed by aspartate kinase: lysC (SeD_A4614); bifunctional aspartokinase / homoserine dehydrogenase 1: thrA (SeD_A0002); bifunctional aspartokinase / homoserine dehydrogenase 2: metL (SeD_A4502).
2. 4-Phospho-L-aspartate => L-Aspartate 4-semialdehyde. L-Aspartate 4-semialdehyde + Orthophosphate + NADP+ <=> 4-Phospho-L-aspartate + NADPH + H+ (R02291, EC 1.2.1.11). Catalysed by aspartate-semialdehyde dehydrogenase: asd (SeD_A3909).
3. L-Aspartate 4-semialdehyde <=> L-Homoserine. L-Homoserine + NAD+ <=> L-Aspartate 4-semialdehyde + NADH + H+ (R01773, EC 1.1.1.3). Catalysed by bifunctional aspartokinase / homoserine dehydrogenase 1: thrA; bifunctional aspartokinase / homoserine dehydrogenase 2: metL. Alternatively: L-Homoserine + NADP+ <=> L-Aspartate 4-semialdehyde + NADPH + H+ (R01775, EC 1.1.1.3). Catalysed by bifunctional aspartokinase / homoserine dehydrogenase 1: thrA; bifunctional aspartokinase / homoserine dehydrogenase 2: metL.
4. L-Homoserine <=> O-Succinyl-L-homoserine. Succinyl-CoA + L-Homoserine <=> CoA + O-Succinyl-L-homoserine (R01777, EC 2.3.1.46). Catalysed by homoserine O-succinyltransferase/O-acetyltransferase: metA (SeD_A4591).
5. O-Succinyl-L-homoserine => L-Cystathionine. O-Succinyl-L-homoserine + L-Cysteine <=> L-Cystathionine + Succinate (R03260, EC 2.5.1.48). Catalysed by cystathionine gamma-synthase: metB (SeD_A4501).
6. From the product of step 3: L-Homoserine => O-Phospho-L-homoserine. ATP + L-Homoserine <=> ADP + O-Phospho-L-homoserine (R01771, EC 2.7.1.39). Catalysed by homoserine kinase: thrB (SeD_A0003).
7. O-Phospho-L-homoserine => L-Cystathionine. Reaction R13363. No gene is listed for this step.
8. L-Cystathionine => L-Homocysteine. L-Cystathionine + H2O <=> L-Homocysteine + Ammonia + Pyruvate (R01286, EC 4.4.1.13). Catalysed by cysteine-S-conjugate beta-lyase: metC (SeD_A3510); cysteine-S-conjugate beta-lyase: SeD_A1786.
9. L-Homocysteine => L-Methionine. 5-Methyltetrahydrofolate + L-Homocysteine <=> Tetrahydrofolate + L-Methionine (R00946, EC 2.1.1.13). Catalysed by 5-methyltetrahydrofolate--homocysteine methyltransferase: metH (SeD_A4599). Alternatively: 5-Methyltetrahydropteroyltri-L-glutamate + L-Homocysteine <=> Tetrahydropteroyltri-L-glutamate + L-Methionine (R04405, EC 2.1.1.14). Catalysed by 5-methyltetrahydropteroyltriglutamate--homocysteine methyltransferase: metE (SeD_A4351).

Reaction sequence 2:
1. L-Serine <=> O-Acetyl-L-serine. L-Serine + Acetyl-CoA <=> O-Acetyl-L-serine + CoA (R00586, EC 2.3.1.30). Catalysed by serine O-acetyltransferase: cysE (SeD_A4085).
2. O-Acetyl-L-serine + Hydrogen sulfide => L-Cysteine. O-Acetyl-L-serine + Hydrogen sulfide <=> L-Cysteine + Acetate (R00897, EC 2.5.1.47). Catalysed by cysteine synthase: SeD_A0501, cysK (SeD_A2795).

Reaction sequence 3 (genes listed for only part of it):
1. L-Methionine => S-Adenosyl-L-methionine. Orthophosphate + Diphosphate + S-Adenosyl-L-methionine <=> ATP + L-Methionine + H2O (R00177, EC 2.5.1.6). Catalysed by S-adenosylmethionine synthetase: metK (SeD_A3433).
2. S-Adenosyl-L-methionine => S-Adenosyl-L-homocysteine. Reaction R10404. No gene is listed for this step.
3. S-Adenosyl-L-homocysteine => S-Ribosyl-L-homocysteine. S-Adenosyl-L-homocysteine + H2O <=> S-Ribosyl-L-homocysteine + Adenine (R00194, EC 3.2.2.9). Catalysed by adenosylhomocysteine nucleosidase: mtnN (SeD_A0227).
4. S-Ribosyl-L-homocysteine => L-Homocysteine. S-Ribosyl-L-homocysteine <=> (S)-4,5-Dihydroxypentane-2,3-dione + L-Homocysteine (R01291, EC 4.4.1.21). Catalysed by S-ribosylhomocysteine lyase: luxS (SeD_A3125).
5. L-Homocysteine => L-Cystathionine. Reaction R10305. No gene is listed for this step.
6. L-Cystathionine <=> L-Cysteine. Reaction R01001. No gene is listed for this step.

Further reactions:
- S-Adenosyl-L-methionine => S-Adenosylmethioninamine. S-Adenosyl-L-methionine + H+ <=> S-Adenosylmethioninamine + CO2 (R00178, EC 4.1.1.50). Catalysed by S-adenosylmethionine decarboxylase: SeD_A0180.
- S-Adenosylmethioninamine => 5'-Methylthioadenosine. S-Adenosylmethioninamine + Putrescine <=> 5'-Methylthioadenosine + Spermidine (R01920, EC 2.5.1.16). Catalysed by spermidine synthase: speE (SeD_A0181).
- 5'-Methylthioadenosine => 5-Methylthio-D-ribose. 5'-Methylthioadenosine + H2O <=> Adenine + 5-Methylthio-D-ribose (R01401, EC 3.2.2.9). Catalysed by adenosylhomocysteine nucleosidase: mtnN.
- 5'-Methylthioadenosine => S-Methyl-5-thio-D-ribose 1-phosphate. 5'-Methylthioadenosine + Orthophosphate <=> Adenine + S-Methyl-5-thio-D-ribose 1-phosphate (R01402, EC 2.4.2.28). Catalysed by purine-nucleoside/S-methyl-5'-thioadenosine phosphorylase / adenosine deaminase: SeD_A2990.
- 4-Methylthio-2-oxobutanoic acid => L-Methionine. 4-Methylthio-2-oxobutanoic acid + L-Glutamate <=> L-Methionine + 2-Oxoglutarate (R07396, EC 2.6.1.57). Catalysed by aromatic-amino-acid transaminase: tyrB (SeD_A4643).
- S-Adenosyl-L-methionine => S-Adenosyl-L-homocysteine. S-Adenosyl-L-methionine + DNA cytosine <=> S-Adenosyl-L-homocysteine + 5-Methylcytosine in DNA (R04858, EC 2.1.1.37). Catalysed by DNA (cytosine-5)-methyltransferase 1: SeD_A1249.
- L-Homoserine => O-Acetyl-L-homoserine. Acetyl-CoA + L-Homoserine <=> CoA + O-Acetyl-L-homoserine (R01776, EC 2.3.1.31). Catalysed by homoserine O-succinyltransferase/O-acetyltransferase: metA.
- O-Acetyl-L-homoserine => L-Homocysteine. O-Acetyl-L-homoserine + Thiosulfate + Thioredoxin + H+ <=> L-Homocysteine + Sulfite + Thioredoxin disulfide + Acetate (R02026). Catalysed by cystathionine gamma-synthase: metB.
- O-Acetyl-L-homoserine => L-Cystathionine. O-Acetyl-L-homoserine + L-Cysteine <=> L-Cystathionine + Acetate (R03217, EC 2.5.1.48). Catalysed by cystathionine gamma-synthase: metB.
- O-Succinyl-L-homoserine => 2-Oxobutanoate. O-Succinyl-L-homoserine + H2O <=> 2-Oxobutanoate + Succinate + Ammonia (R00999, EC 2.5.1.48). Catalysed by cystathionine gamma-synthase: metB.
- 2-Oxobutanoate <=> (S)-2-Aminobutanoate. (S)-2-Aminobutanoate + 2-Oxoglutarate <=> 2-Oxobutanoate + L-Glutamate (R10991, EC 2.6.1.42). Catalysed by branched-chain amino acid aminotransferase: ilvE (SeD_A4293).
- (S)-2-Aminobutanoate => gamma-L-Glutamyl-L-2-aminobutyrate. ATP + L-Glutamate + (S)-2-Aminobutanoate <=> ADP + Orthophosphate + gamma-L-Glutamyl-L-2-aminobutyrate (R10993, EC 6.3.2.2). Catalysed by glutamate---cysteine ligase: gshA (SeD_A3127).
- gamma-L-Glutamyl-L-2-aminobutyrate => Ophthalmate. ATP + gamma-L-Glutamyl-L-2-aminobutyrate + Glycine <=> ADP + Orthophosphate + Ophthalmate (R10994, EC 6.3.2.3). Catalysed by glutathione synthase: gshB (SeD_A3438).
- O-Succinyl-L-homoserine => L-Homocysteine. O-Succinyl-L-homoserine + Hydrogen sulfide <=> L-Homocysteine + Succinate (R01288, EC 2.5.1.48). Catalysed by cystathionine gamma-synthase: metB.
- L-Cysteine <=> Pyruvate. L-Cysteine + H2O <=> Hydrogen sulfide + Pyruvate + Ammonia (R00782, EC 4.4.1.13, 4.4.1.28). Catalysed by cysteine-S-conjugate beta-lyase: metC; cysteine-S-conjugate beta-lyase: SeD_A1786; L-cysteine desulfidase: SeD_A0501.
- 3-Sulfino-L-alanine => 3-Sulfinylpyruvate. 3-Sulfino-L-alanine + 2-Oxoglutarate <=> 3-Sulfinylpyruvate + L-Glutamate (R02619, EC 2.6.1.1). Catalysed by aspartate aminotransferase: aspC (SeD_A1063).
- Mercaptopyruvate => Pyruvate. Mercaptopyruvate + Thioredoxin <=> Hydrogen sulfide + Pyruvate + Thioredoxin disulfide (R03105, EC 2.8.1.2). Catalysed by thiosulfate/3-mercaptopyruvate sulfurtransferase: SeD_A2904.
- L-Cysteine <=> Mercaptopyruvate. L-Cysteine + 2-Oxoglutarate <=> Mercaptopyruvate + Glutamate (R00896, EC 2.6.1.1). Catalysed by aspartate aminotransferase: aspC.
- L-Cysteate <=> 3-Sulfopyruvate. L-Cysteate + 2-Oxoglutarate <=> 3-Sulfopyruvate + L-Glutamate (R02433, EC 2.6.1.1). Catalysed by aspartate aminotransferase: aspC.
- L-Cysteine <=> D-Cysteine (R00903, EC 5.1.1.10). Catalysed by amino-acid racemase: SeD_A3347.
- D-Cysteine => Pyruvate. D-Cysteine + H2O <=> Hydrogen sulfide + Ammonia + Pyruvate (R01874, EC 4.4.1.15). Catalysed by D-cysteine desulfhydrase: SeD_A1290.
- L-Cystine => Thiocysteine. L-Cystine + H2O <=> Pyruvate + Ammonia + Thiocysteine (R02408, EC 4.4.1.13). Catalysed by cysteine-S-conjugate beta-lyase: metC; cysteine-S-conjugate beta-lyase: SeD_A1786.
- L-Serine => Dehydroalanine. L-Serine <=> Dehydroalanine + H2O (R00590, EC 4.3.1.17). Catalysed by L-serine dehydratase: SeD_A1490, SeD_A2545, SeD_A3294, SeD_A3598.
- O-Phospho-L-serine <=> 3-Phosphonooxypyruvate. O-Phospho-L-serine + 2-Oxoglutarate <=> 3-Phosphonooxypyruvate + L-Glutamate (R04173, EC 2.6.1.52). Catalysed by phosphoserine aminotransferase: serC (SeD_A1041).
- 3-Phosphonooxypyruvate <=> 3-Phospho-D-glycerate. 3-Phospho-D-glycerate + NAD+ <=> 3-Phosphonooxypyruvate + NADH + H+ (R01513, EC 1.1.1.95). Catalysed by D-3-phosphoglycerate dehydrogenase / 2-oxoglutarate reductase: serA (SeD_A3402).
- O-Phospho-L-serine => L-Cysteine. O-Phospho-L-serine + Hydrogen sulfide <=> L-Cysteine + Orthophosphate (R07274, EC 2.5.1.47). Catalysed by cysteine synthase: SeD_A0501, cysK.
- O-Acetyl-L-serine => S-Sulfo-L-cysteine. O-Acetyl-L-serine + Thiosulfate <=> S-Sulfo-L-cysteine + Acetate (R03132, EC 2.5.1.144). Catalysed by S-sulfo-L-cysteine synthase (O-acetyl-L-serine-dependent): cysM (SeD_A2806).
- L-Methionine S-oxide => L-Methionine. L-Methionine + Thioredoxin disulfide + H2O <=> L-Methionine S-oxide + Thioredoxin (R02025, EC 1.8.4.14). Catalysed by L-methionine (R)-S-oxide reductase: SeD_A1468.
- (2R)-3-Sulfolactate <=> 3-Sulfopyruvate. (2R)-3-Sulfolactate + NAD+ <=> 3-Sulfopyruvate + NADH + H+ (R07136, EC 1.1.1.37). Catalysed by malate dehydrogenase: mdh (SeD_A3719).

Compounds on the reference map, across all species:
S-Adenosyl-L-methionine; S-Adenosyl-L-homocysteine; Pyruvate; L-Alanine; L-Aspartate; Glutathione; Sulfate; L-Serine; L-Methionine; Sulfite; L-Cysteine; 2-Oxobutanoate; L-Homocysteine; 5'-Methylthioadenosine; 3-Phospho-D-glycerate; L-Homoserine; Hydrogen sulfide; Methanethiol; L-Aspartate 4-semialdehyde; L-Cystine; L-Cysteate; 3-Sulfino-L-alanine; D-Cysteine; Mercaptopyruvate; O-Acetyl-L-serine; O-Phospho-L-serine; O-Acetyl-L-homoserine; O-Phospho-L-homoserine; O-Succinyl-L-homoserine; S-Adenosylmethioninamine; 4-Methylthio-2-oxobutanoic acid; 1-Aminocyclopropane-1-carboxylate; L-Homocystine; Thiocysteine; Dehydroalanine; L-Cystathionine; (S)-2-Aminobutanoate; L-Methionine S-oxide; 4-Phospho-L-aspartate; 5-Methylthio-D-ribose; N-Formylmethionine; 3-Phosphonooxypyruvate; S-Inosyl-L-homocysteine; S-Ribosyl-L-homocysteine; S-Methyl-5-thio-D-ribose 1-phosphate; S-Methyl-5-thio-D-ribulose 1-phosphate; Nicotianamine; Aminoacyl-L-methionine; S-Glutathionyl-L-cysteine; 3-Sulfinylpyruvate; 3-Sulfopyruvate; 3-Mercaptolactate; S-Sulfo-L-cysteine; Ethylene; 3-(Methylthio)propanoate; Sulfur dioxide; 1-Deoxy-D-xylulose 5-phosphate; HSO3-; (S)-3-Sulfolactate; (2R)-3-Sulfolactate; 1,2-Dihydroxy-5-(methylthio)pent-1-en-3-one; 2,3-Diketo-5-methylthiopentyl-1-phosphate; 2-Hydroxy-3-keto-5-methylthiopentenyl-1-phosphate; N-Acyl-L-homoserine lactone; 5'-S-Methyl-5'-thioinosine; gamma-L-Glutamyl-L-2-aminobutyrate; Ophthalmate; S-Methyl-1-thio-D-xylulose 5-phosphate

Name of this pathway: Cysteine and methionine metabolism - Salmonella enterica subsp. enterica serovar Dublin
KEGG pathway sed00270
Class: Metabolism > Amino acid metabolism

Cysteine and methionine are sulfur-containing amino acids. Cysteine is synthesized from serine through different pathways in different organism groups. In bacteria and plants, cysteine is converted from serine (via acetylserine) by transfer of hydrogen sulfide. In animals, methionine-derived homocysteine is used as sulfur source and its condensation product with serine (cystathionine) is converted to cysteine. Cysteine is metabolized to pyruvate in multiple routes. Methionine is an essential amino acid, which animals cannot synthesize. In bacteria and plants, methionine is synthesized from aspartate. S-Adenosylmethionine (SAM), synthesized from methionine and ATP, is a methyl group donor in many important transfer reactions including DNA methylation for regulation of gene expression. SAM may also be used to regenerate methionine in the methionine salvage pathway.

Modules complete in this genome:
- Cysteine biosynthesis, serine => cysteine (M00021)
- Methionine biosynthesis, aspartate => homoserine => methionine (M00017)

Related pathways:
- Glycolysis / Gluconeogenesis; Alanine, aspartate and glutamate metabolism; Glycine, serine and threonine metabolism; Valine, leucine and isoleucine biosynthesis; Taurine and hypotaurine metabolism; Glutathione metabolism; Pyruvate metabolism; Propanoate metabolism; Pantothenate and CoA biosynthesis; Terpenoid backbone biosynthesis; Sulfur metabolism
